Lysine biosynthesis in Fusobacterium varium ATCC 27725
Subsystem of 469618.10 (emmamglass/PATHGENN), a genome-scale metabolic model of Fusobacterium varium ATCC 27725. It holds 11 reactions and 24 genes.
The model file names no subsystems; reactions are grouped by the subsystem or pathway that their identifiers have in BiGG, VMH, KEGG or MetaCyc, so a group may be only a fragment of its pathway.
Identifiers like fva:FV113G1_12630 are KEGG genes, often of other species, which seem to stand in for this genome's matching genes.

1. N-Succinyl-LL-2,6-diaminoheptanedioate amidohydrolase, EC 3.5.1.18
   N-Succinyl-L-2,6-diaminopimelate + H2O ⇌ LL-2,6-Diaminopimelate + Succinate  (cytosol)
   Genes: fva:FV113G1_12630 or bcoh:BC6307_06000 or fva:FV113G1_24720 or fva:FV113G1_02270 or skl:C7J89_02830 or fva:FV113G1_00390 or ful:C4N20_01805 or bmur:ABE28_002465

2. DAPE, EC 5.1.1.7
   LL-2,6-Diaminopimelate ⇌ meso-2,6-Diaminopimelate  (cytosol)
   Genes: fva:FV113G1_23240

3. DAP-decarboxylase, EC 4.1.1.20
   H+ + meso-2,6-Diaminopimelate → L-Lysine + CO2  (cytosol)
   Genes: caer:CSV91_01285 or fva:FV113G1_23260

4. Udp-N-Acetylmuramoyl-L-Alanyl-D-Glutamate:(L)-Meso-2,6-Diaminoheptanedioate Gamma-Ligase (Adp-Forming), EC 6.3.2.13
   ATP + meso-2,6-Diaminopimelate + UDP-N-acetylmuramoyl-L-alanyl-D-glutamate → UDP-N-acetylmuramoyl-L-alanyl-D-gamma-glutamyl-meso-2-6-diaminopimelate + ADP + Phosphate + H+  (cytosol)
   Genes: fva:FV113G1_32540

5. UDP-N-acetylmuramoyl-L-alanyl-D-glutamyl-meso-2,6-diaminopimeloyl-D-alanyl-D-alanine synthetase, EC 6.3.2.10, 6.3.2.15
   Ala-Ala + UDP-N-acetylmuramoyl-L-alanyl-D-gamma-glutamyl-meso-2-6-diaminopimelate + ATP ⇌ UDP-N-acetylmuramoyl-L-alanyl-D-glutamyl-6-carboxy-L-lysyl-D-alanyl- D-alanine + ADP + Phosphate + H+  (cytosol)
   Genes: slac:SKTS_14590 or hmo:HM1_1592 or halk:CUU95_12670 or fva:FV113G1_35050

6. N6-Acetyl-LL-2,6-diaminoheptanedioate amidohydrolase, EC 3.5.1.47
   N-acetyl-LL-2,6-diaminopimelate + H2O ⇌ LL-2,6-Diaminopimelate + Acetate  (cytosol)
   Genes: cdf:CD630_32210

7. 2-Aminoadipic Aminotransferase, EC 2.6.1.39
   L-2-Aminoadipate + 2-Oxoglutarate ⇌ 2-Oxoadipate + L-Glutamate  (cytosol)
   Genes: fva:FV113G1_30650 or fva:FV113G1_10520 or ful:C4N20_08565 or has:Halsa_2304

8. Acetyl-L,L-diaminopimelate aminotransferase, EC 2.6.1.-
   N-acetyl-LL-2,6-diaminopimelate + 2-Oxoglutarate ⇌ L-2-Acetamido-6-oxopimelate + L-Glutamate  (cytosol)
   Genes: ful:C4N20_04130

9. Acetyl-CoA:L-2,3,4,5-tetrahydrodipicolinate N2-acetyltransferase, EC 2.3.1.89
   H2O + Acetyl-CoA + tetrahydrodipicolinate ⇌ L-2-Acetamido-6-oxopimelate + CoA  (cytosol)
   Genes: fva:FV113G1_08670

10. (S)-2,3,4,5-tetrahydropyridine-2,6-dicarboxylate:NAD(P)+ oxidoreductase, EC 1.3.1.26
   tetrahydrodipicolinate + NAD ⇌ Dihydrodipicolinate + NADH + H+  (cytosol)
   Genes: ful:C4N20_04140

11. (S)-2,3,4,5-tetrahydropyridine-2,6-dicarboxylate:NAD(P)+ oxidoreductase, EC 1.3.1.26
   NADP + tetrahydrodipicolinate ⇌ NADPH + H+ + Dihydrodipicolinate  (cytosol)
   Genes: ful:C4N20_04140

Genes: fva:FV113G1_12630, bcoh:BC6307_06000, fva:FV113G1_24720, fva:FV113G1_02270, skl:C7J89_02830, fva:FV113G1_00390, ful:C4N20_01805, bmur:ABE28_002465, fva:FV113G1_30650, fva:FV113G1_10520, ful:C4N20_08565, has:Halsa_2304, ful:C4N20_04140, slac:SKTS_14590, hmo:HM1_1592, halk:CUU95_12670, fva:FV113G1_35050, ful:C4N20_04130, fva:FV113G1_08670, fva:FV113G1_23240, caer:CSV91_01285, fva:FV113G1_23260, cdf:CD630_32210, fva:FV113G1_32540